One subsystem of AGORA2 Lactobacillus paracasei 32G, a genome-scale metabolic model of Lactobacillus paracasei 32G, version 2.01: 3 reactions and 5 genes.
Reactions are grouped by the subsystem they have in other AGORA2 strains.

1. Trimetaphosphate hydrolase
   H2O + Trimetaphosphate ⇌ H+ + triphosphate(5-)  (cytoplasm)
   Genes: WP_003567256.1

2. triphosphoribosyl-dephospho-CoA synthase
   ATP + Dephospho-CoA + H+ ⇌ Adenine + 2-(5-triphosphoribosyl)-3-dephospho-CoA  (cytoplasm)
   Genes: LCA32G_RS06265 or LCA32G_RS07730 or WP_003564957.1

3. Peptide-methionine thioredoxin-disulfide S-oxidoreductase
   H2O + Peptide-L-methionine + Oxidized thioredoxin ⇌ Peptide-L-methionine (R)-S-oxide + Reduced thioredoxin  (cytoplasm)
   Genes: LCA32G_RS08025
   MetaNetX MNXR85179

Genes: WP_003567256.1, LCA32G_RS06265, LCA32G_RS07730, WP_003564957.1, LCA32G_RS08025

Subsystem: Others